One subsystem of iGD1348_working (diCenzo-GC/ViNE_Reconstruction), a genome-scale metabolic model of an organism or community that the file does not name: 18 reactions and 24 genes.
The model file names no subsystems; reactions are grouped by the subsystem or pathway that their identifiers have in BiGG, VMH, KEGG or MetaCyc, so a group may be only a fragment of its pathway.

1. Phosphogluconolactonase, EC 3.1.1.31
   H2O + 6-phospho-D-glucono-1-5-lactone => H+ + 6-Phospho-D-gluconate  (cytosol)
   Genes: smc03069
   Note: PROTEIN_ASSOCIATION:Pgl;KEGG_RID:R02035;PROTEIN_CLASS:3.1.1.31;SUPPORT_LEVEL:Experimental;REFERENCES:diCenzo et al 2018a

2. Phosphogluconate dehydratase, EC 4.2.1.12
   6-Phospho-D-gluconate => H2O + 2-Keto-3-deoxy-6-phosphogluconate  (cytosol)
   Genes: smc03068 or sma0235
   Note: PROTEIN_ASSOCIATION:(Edd or Sma0235);KEGG_RID:R02036;PROTEIN_CLASS:4.2.1.12;SUPPORT_LEVEL:Experimental;REFERENCES:diCenzo and Finan 2015; diCenzo et al 2018a;edd encodes the primary enzyme catalyzing this reaction, but sma0235 can partially complement mutations of edd.

3. 2-dehydro-3-deoxyphosphogluconate aldolase, EC 4.1.2.-, 4.1.2.14
   2-Keto-3-deoxy-6-phosphogluconate <=> Pyruvate + Glyceraldehyde3-phosphate  (cytosol)
   Genes: smc03153
   Note: PROTEIN_ASSOCIATION:Eda2;KEGG_RID:R05605;PROTEIN_CLASS:4.1.2.14;SUPPORT_LEVEL:Experimental;REFERENCES:diCenzo et al 2018a

4. Transketolase   ribose-5-phosphate xylulose-5-phosphate, EC 2.2.1.1
   Glyceraldehyde3-phosphate + Sedoheptulose7-phosphate <=> ribose-5-phosphate + D-Xylulose5-phosphate  (cytosol)
   Genes: smc03978 or smb20200
   Note: PROTEIN_ASSOCIATION:(Tkt2 or CbbT);KEGG_RID:R01641;PROTEIN_CLASS:2.2.1.1;SUPPORT_LEVEL:Experimental;REFERENCES:Hawkins et al 2017; Hawkins et al 2018; diCenzo et al 2018a; Pickering and Oresnik 2008;A second gene, tkt1, appears to have some Tkt activity and can partially complement a tkt2 mutant when over-expressed (Hawkins et al 2018). But under the tested conditions, it does not appear sufficient for growth. The cbbT gene is unlikely to perform this role in the pentose-phosphate pathway, but was added due to its potential role in the Calvin-Benson cycle. The cbb operon wasn shown to be requi

5. Ribose-5-phosphate isomerase, EC 5.3.1.6
   ribose-5-phosphate <=> D-Ribulose5-phosphate  (cytosol)
   Genes: smc00152
   Note: PROTEIN_ASSOCIATION:RpiA;KEGG_RID:R01056;PROTEIN_CLASS:5.3.1.6;SUPPORT_LEVEL:Experimental;REFERENCES:diCenzo et al 2018a

6. Ribulose-5-phosphate epimerase, EC 5.1.3.1
   D-Ribulose5-phosphate <=> D-Xylulose5-phosphate  (cytosol)
   Genes: smc00511 or smb20195
   Note: PROTEIN_ASSOCIATION:(Rpe or Ppe);KEGG_RID:R01529;PROTEIN_CLASS:5.1.3.1;SUPPORT_LEVEL:Experimental but incomplete;REFERENCES:diCenzo et al 2018a;Mutation of rpe had no effect in Tn-seq data (diCenzo et al 2018a) excet when pSymA and pSymB were removed, suggesting a second copy is encoded on pSymA or pSymB.  The most likely candidate is ppe.  However, as the rpe mutation in a strain lacking pSymA and pSymB still grows, albiet more slowly, and in silico modelling suggests this is because this reaction is non-essential.

7. D-Xylulose 5-phosphate D-glyceraldehyde-3-phosphate-lyase, EC 4.1.2.22, 4.1.2.9
   Phosphate + D-Xylulose5-phosphate => H2O + Glyceraldehyde3-phosphate + Acetylphosphate  (cytosol)
   Genes: sma1084 or smc04146
   Note: PROTEIN_ASSOCIATION:(sma1084 or smc04146);KEGG_RID:R01621;PROTEIN_CLASS:4.1.2.9;SUPPORT_LEVEL:;REFERENCES:

8. Transaldolase, EC 2.2.1.2
   Glyceraldehyde3-phosphate + Sedoheptulose7-phosphate <=> D-fructose-6-phosphate + D-Erythrose4-phosphate  (cytosol)
   Genes: smc02495
   Note: PROTEIN_ASSOCIATION:Tal;KEGG_RID:R08575;PROTEIN_CLASS:2.2.1.2;SUPPORT_LEVEL:Experimental but incomplete;REFERENCES:Hawkins et al 2018; diCenzo et al 2018a;Tn-seq data (diCenzo et al 2018a) suggested that mutation of tal has major growth phenotype with sucrose when pSymA and pSymB are removed.  This provides support for the functional annotation of this gene.  It is likely that the phenotype in the pSymA/pSymB cured strain is due to loss of a pathway removing build-up of intermediates instead of the removal of a bypass mechanism.  The lack of a phenotype in wild-type is likely because this reac

9. 2-Deoxy-D-ribose-5-phosphate acetaldehyde-lyase, EC 4.1.2.4
   deoxyribose-5-phosphate <=> Acetaldehyde + Glyceraldehyde3-phosphate  (cytosol)
   Genes: smc02333 or smb21300
   Note: PROTEIN_ASSOCIATION:(smc02333 or deoC);KEGG_RID:R01066;PROTEIN_CLASS:4.1.2.4;SUPPORT_LEVEL:;REFERENCES:

10. Ribose-phosphate pyrophosphokinase, EC 2.7.6.1
   ATP + ribose-5-phosphate <=> AMP + H+ + PRPP  (cytosol)
   Genes: smc02686
   Note: PROTEIN_ASSOCIATION:Prs;KEGG_RID:R01049;PROTEIN_CLASS:2.7.6.1;SUPPORT_LEVEL:Experimental;REFERENCES:diCenzo et al 2018a

11. D-Ribose 1,5-phosphomutase, EC 5.4.2.2, 5.4.2.7
   Ribose 1-phosphate <=> ribose-5-phosphate  (cytosol)
   Genes: smc04119
   Note: PROTEIN_ASSOCIATION:DeoB;KEGG_RID:R01057;PROTEIN_CLASS:5.4.2.7;SUPPORT_LEVEL:Predicted;REFERENCES:;This reaction was included to get rid of the ribose-1-phosphate buildup due to the rxn01138, but is unlikely to be essential in real cells presumably due to other fates of ribose-1-phosphate or the export of ribose-1-phosphate build up.

12. D-ribose kinase, EC 2.7.1.15
   ATP + D-Ribose <=> ADP + H+ + ribose-5-phosphate  (cytosol)
   Genes: smc01103
   Note: PROTEIN_ASSOCIATION:RbsK;KEGG_RID:R01051;PROTEIN_CLASS:2.7.1.15;SUPPORT_LEVEL:Predicted;REFERENCES:

13. ATP:2-dehydro-3-deoxy-D-gluconate 6-phosphotransferase, EC 2.7.1.178, 2.7.1.45
   ATP + 2-keto-3-deoxygluconate <=> ADP + H+ + 2-Keto-3-deoxy-6-phosphogluconate  (cytosol)
   Genes: smc01531
   Note: PROTEIN_ASSOCIATION:kdgK;KEGG_RID:R01541;PROTEIN_CLASS:2.7.1.45;SUPPORT_LEVEL:;REFERENCES:

14. 6-Phospho-D-gluconate:NADP+ 2-oxidoreductase (decarboxylating), EC 1.1.1.351, 1.1.1.44
   NADP + 6-Phospho-D-gluconate => NADPH + CO2 + D-Ribulose5-phosphate  (cytosol)
   Genes: smc04262
   Note: PROTEIN_ASSOCIATION:Gnd;KEGG_RID:R01528;PROTEIN_CLASS:1.1.1.44;SUPPORT_LEVEL:Predicted;REFERENCES:

15. ATP:D-Gluconate 6-phosphotransferase, EC 2.7.1.12
   ATP + GLCN <=> ADP + H+ + 6-Phospho-D-gluconate  (cytosol)
   Genes: smb21119 or smb21355
   Note: PROTEIN_ASSOCIATION:(gntK or smb21355);KEGG_RID:R01737;PROTEIN_CLASS:2.7.1.12;SUPPORT_LEVEL:;REFERENCES:

16. D-gluconate hydro-lyase, EC 4.2.1.140, 4.2.1.39
   GLCN => H2O + 2-keto-3-deoxygluconate  (cytosol)
   Genes: sma0064 or smb20510
   Note: PROTEIN_ASSOCIATION:(sma0064 or dgoA);KEGG_RID:R01538;PROTEIN_CLASS:4.2.1.39;SUPPORT_LEVEL:;REFERENCES:

17. 2-Deoxy-D-ribose 1-phosphate 1,5-phosphomutase, EC 5.4.2.7
   deoxyribose-1-phosphate <=> deoxyribose-5-phosphate  (cytosol)
   Genes: smc04119
   Note: PROTEIN_ASSOCIATION:deoB;KEGG_RID:R02749;PROTEIN_CLASS:5.4.2.7;SUPPORT_LEVEL:;REFERENCES:

18. Deoxyribokinase, EC 2.7.1.15
   ADP + H+ + deoxyribose-5-phosphate <=> ATP + Thyminose  (cytosol)
   Genes: smc04124
   Note: PROTEIN_ASSOCIATION:cdd;KEGG_RID:R02750;PROTEIN_CLASS:2.7.1.15;SUPPORT_LEVEL:;REFERENCES:

Genes: smc03069, smc03068, sma0235, smc03153, smc04262, smc00152, smc00511, smb20195, smc03978, smb20200, smc02495, smc02686, smc04119, smc01103, smc02333, smb21300, sma0064, smb20510, smc01531, sma1084, smc04146, smb21119, smb21355, smc04124

Subsystem: Pentose phosphate pathway